One subsystem of Bacteroides_vulgatus (ChildrenGutMicrobialGEMs), a genome-scale metabolic model of an organism that the file does not name: 7 reactions.

1. Isocitrate:NADP+ oxidoreductase (decarboxylating), EC 1.1.1.42
   NADP + Isocitrate ⇌ H+ + Oxalosuccinate + NADPH  (cytosol)

2. Oxalosuccinate:NADP+ oxidoreductase (decarboxylating), EC 1.1.1.42
   H+ + Oxalosuccinate → CO2 + 2-Oxoglutarate  (cytosol)

3. (S)-malate:NAD+ oxidoreductase, EC 1.1.1.299
   L-Malate + NAD ⇌ H+ + Oxaloacetate + NADH  (cytosol)

4. Citrate oxaloacetate-lyase ((pro-3S)-CH2COO- -> acetyl-CoA), EC 2.3.3.1
   H2O + Oxaloacetate + Acetyl-CoA → H+ + CoA + Citrate  (cytosol)

5. citrate hydro-lyase, EC 4.2.1.3
   Citrate ⇌ H2O + cis-Aconitate  (cytosol)

6. isocitrate hydro-lyase, EC 4.2.1.3
   Isocitrate ⇌ H2O + cis-Aconitate  (cytosol)

7. Pyruvate:carbon-dioxide ligase (ADP-forming), EC 6.4.1.1
   ATP + Pyruvate + H2CO3 ⇌ H+ + ADP + Phosphate + Oxaloacetate  (cytosol)

Subsystem: Citrate cycle (TCA cycle)